Histidine metabolism in Helicobacter cinaedi CCUG 18818 = ATCC BAA-847
Subsystem of 1206745.3 (emmamglass/PATHGENN), a genome-scale metabolic model of Helicobacter cinaedi CCUG 18818 = ATCC BAA-847. It holds 10 reactions and 9 genes.
The model file names no subsystems; reactions are grouped by the subsystem or pathway that their identifiers have in BiGG, VMH, KEGG or MetaCyc, so a group may be only a fragment of its pathway.
The model names genes by KEGG entries, such as hcb:HCBAA847_1265. These are probably homologs, not this organism's own genes.

1. Phosphoribosyladenosine Triphosphate:Pyrophosphate Phosphoribosyltransferase (rxn19213_c), EC 2.4.2.17
   ATP + PRPP -> PPi + H+ + Phosphoribosyl-ATP  (cytosol)
   Genes: hcb:HCBAA847_1265

2. Phosphoribosyl-Atp Pyrophosphatase (rxn19898_c), EC 3.6.1.31
   Phosphoribosyl-ATP + H2O -> Phosphoribosyl-AMP + PPi + 2 H+  (cytosol)
   Genes: hcb:HCBAA847_1355

3. 1-(5-phospho-D-ribosyl)-AMP 1,6-hydrolase (rxn30697_c), EC 3.5.4.19
   H2O + Phosphoribosyl-AMP <-> phosphoribosylformiminoaicar-phosphate  (cytosol)
   Genes: hcb:HCBAA847_1355

4. 1-(5-Phosphoribosyl)-5-[(5-Phosphoribosylamino)Methylideneamino]Imidazole-4-Carboxamide Ketol-Isomerase (rxn20608_c), EC 5.3.1.16
   phosphoribosylformiminoaicar-phosphate <-> phosphoribulosylformimino-AICAR-phosphate  (cytosol)
   Genes: hcb:HCBAA847_0364

5. GLUTAMIDOTRANS-RXN (rxn19830_c), EC 2.4.2.-, 4.1.3.-, 4.3.2.10
   phosphoribulosylformimino-AICAR-phosphate + L-Glutamine -> D-erythro-imidazol-glycerol-phosphate + L-Glutamate + H+ + AICAR  (cytosol)
   Genes: hcb:HCBAA847_1711 or hcp:HCN_2063

6. 5-Amino-2-oxopentanoate:2-oxoglutarate aminotransferase (rxn38148_c), EC 2.6.1.9
   imidazole acetol-phosphate + L-Glutamate <-> 2-Oxoglutarate + L-histidinol-phosphate  (cytosol)
   Genes: hcb:HCBAA847_0327

7. HISTIDPHOS-RXN (rxn30698_c), EC 3.1.3.15
   L-histidinol-phosphate + H2O -> L-Histidinol + Phosphate  (cytosol)
   Genes: hcb:HCBAA847_1108

8. Histidinol dehydrogenase (rxn19896_c), EC 1.1.1.23
   NAD + L-Histidinol <-> NADH + H+ + L-Histidinal  (cytosol)
   Genes: hcb:HCBAA847_1100

9. Histidinal dehydrogenase (rxn19892_c), EC 1.1.1.23
   L-Histidinal + H2O + NAD <-> L-Histidine + NADH + 2 H+  (cytosol)
   Genes: hcb:HCBAA847_1100

10. D-erythro-1-(Imidazol-4-yl)glycerol 3-phosphate hydro-lyase (rxn30708_c), EC 4.2.1.19
   D-erythro-imidazol-glycerol-phosphate -> H2O + imidazole acetol-phosphate  (cytosol)
   Genes: hcb:HCBAA847_2209